AGORA2 Bacillus cereus BAG2O 2: NAD metabolism
Organism: Bacillus cereus BAG2O 2
18 reactions and 30 genes.

reaction | equation | compartment | EC | gene rule | PMID
L-aspartate oxidase | L-aspartate + H2O + O2 -> Hydrogen peroxide + Ammonium + Oxaloacetate | cytosol | 1.4.3.16 | WP_001138523.1 or ICQ_RS21005 | -
L-aspartate oxidase | L-aspartate + Fumarate -> H+ + Iminoaspartate + Succinate | cytosol | 1.4.3.16 | - | -
quinolinate synthase | Dihydroxyacetone phosphate + Iminoaspartate -> 2 H2O + phosphate + quinolinate(2-) | cytosol | 4.1.99.- | 1053177.3.4299.peg | -
Nicotinate-Nucleotide Diphosphorylase (Carboxylating) | 2 H+ + 5-Phospho-alpha-D-ribose 1-diphosphate + quinolinate(2-) -> CO2 + Nicotinate D-ribonucleotide + Diphosphate | cytosol | 2.4.2.19 | 1053177.3.4300.peg | -
Nicotinate-Nucleotide Adenylyltransferase | ATP + H+ + Nicotinate D-ribonucleotide -> Deamino-NAD+ + Diphosphate | cytosol | 2.7.7.1, 2.7.7.18 | 1053177.3.4204_4.peg | -
NAD synthase (nh3) | ATP + Deamino-NAD+ + Ammonium -> AMP + H+ + NAD+ + Diphosphate | cytosol | 6.3.1.5, 6.3.5.1 | 1053177.3.1788.peg | -
Nicotinate-nucleotide dimethylbenzimidazole phosphoribosyltransferase | 5,6-Dimethylbenzimidazole + Nicotinate D-ribonucleotide -> N1-(5-Phospho-alpha-D-ribosyl)-5,6-dimethylbenzimidazole + H+ + Nicotinate | cytosol | 2.4.2.21 | - | -
NAPRTase | H+ + Nicotinate + 5-Phospho-alpha-D-ribose 1-diphosphate -> Nicotinate D-ribonucleotide + Diphosphate | cytosol | 2.4.2.11 | ICQ_RS22220 or ICQ_RS02380 or WP_000658377.1 or WP_001110357.1 | -
Nicotinate D-Ribonucleotide Phosphohydrolase | H2O + Nicotinate D-ribonucleotide -> Nicotinate D-ribonucleoside + phosphate | cytosol | 3.1.3.-, 3.1.3.5 | ICQ_RS19380 or ICQ_RS14480 | -
nucleotide phosphatase | H+ + Nicotinate + alpha-D-Ribose 1-phosphate <-> Nicotinate D-ribonucleoside + phosphate | cytosol | 2.4.2.1 | (ICQ_RS23420 or ICQ_RS06505 or ICQ_RS19310) or (WP_001078444.1 or WP_000110704.1) | -
Nicotinamide-D-Ribonucleotide Amidohydrolase | H2O + NMN <-> Ammonium + Nicotinate D-ribonucleotide | cytosol | 3.5.1.42 | WP_000846445.1 or ICQ_RS12775 or WP_000768724.1 or WP_000346270.1 or ICQ_RS15190 or ICQ_RS14180 | -
L-aspartate oxidase | L-aspartate + O2 -> Hydrogen peroxide + H+ + Iminoaspartate | cytosol | 1.4.3.16 | 1053177.3.4301.peg | -
NAD Kinase | ATP + NAD+ -> ADP + H+ + NADP+ | cytosol | 2.7.1.23 | ICQ_RS05175 or WP_000673191.1 | -
NAD kinase (dTTP) | dTTP + NAD+ -> dTDP + H+ + NADP+ | cytosol | 2.7.1.23 | ICQ_RS05175 or WP_000673191.1 | -
nicotinamide-nucleotide adenylyltransferase | ATP + H+ + NMN -> NAD+ + Diphosphate | cytosol | 2.7.7.1, 2.7.7.18 | ICQ_RS20205 or ICQ_RS20525 | -
NMN phosphatase | ADP + H+ + NMN -> ATP + N-Ribosylnicotinamide | cytosol | 3.1.3.2 | ICQ_RS17825 | -
Purine-Nucleoside Phosphorylase | phosphate + N-Ribosylnicotinamide <-> H+ + Nicotinamide + alpha-D-Ribose 1-phosphate | cytosol | 2.4.2.-, 2.4.2.1 | (ICQ_RS06505 or ICQ_RS19310 or ICQ_RS23420) or ICQ_RS19310 or (WP_000110704.1 or WP_001078444.1) | -
nicotinamidase | H2O + Nicotinamide -> Nicotinate + Ammonium | cytosol | 3.5.1.19 | ICQ_RS10310 | -

Genes: WP_001138523.1, ICQ_RS21005, 1053177.3.4301.peg, ICQ_RS05175, WP_000673191.1, 1053177.3.1788.peg, ICQ_RS22220, ICQ_RS02380, WP_000658377.1, WP_001110357.1, ICQ_RS20205, ICQ_RS20525, ICQ_RS17825, ICQ_RS10310, 1053177.3.4204_4.peg, 1053177.3.4300.peg, ICQ_RS23420, ICQ_RS06505, ICQ_RS19310, WP_001078444.1, WP_000110704.1, ICQ_RS19380, ICQ_RS14480, 1053177.3.4299.peg, WP_000846445.1, ICQ_RS12775, WP_000768724.1, WP_000346270.1, ICQ_RS15190, ICQ_RS14180